Pentose phosphate pathway in Saccharomyces cerevisiae S288C
Subsystem of The Consensus Genome-Scale Metabolic Model of Yeast (hongzhonglu/digital_cell_course), a genome-scale metabolic model of Saccharomyces cerevisiae S288C. It holds 13 reactions and 19 genes.

reaction | equation | compartment | EC | gene rule | PMID
r_0888: phosphoglucomutase | D-glucose 6-phosphate <=> D-glucose 1-phosphate | cytoplasm | 5.4.2.2 | PGM2 [YMR105C] or PGM1 [YKL127W] | 18042468, 8119301
r_0907: phosphopentomutase | alpha-D-ribose 1-phosphate(2-) <=> ribose-5-phosphate | cytoplasm | 5.4.2.2, 5.4.2.7 | PGM1 [YKL127W] or PGM2 [YMR105C] or PRM15 [YMR278W] | -
r_0916: phosphoribosylpyrophosphate synthetase | ATP + ribose-5-phosphate => AMP + H+ + PRPP | cytoplasm | 2.7.6.1 | (PRS1 [YKL181W] and PRS2 [YER099C]) or (PRS1 [YKL181W] and PRS3 [YHL011C]) or (PRS1 [YKL181W] and PRS4 [YBL068W]) or (PRS2 [YER099C] and PRS5 [YOL061W]) or (PRS4 [YBL068W] and PRS5 [YOL061W]) | 10212224
r_0982: ribose-5-phosphate isomerase | D-ribulose 5-phosphate <=> ribose-5-phosphate | cytoplasm | 5.3.1.6 | RKI1 [YOR095C] | 9763699
r_1049: transketolase 1 | D-xylulose 5-phosphate + ribose-5-phosphate <=> glyceraldehyde 3-phosphate + sedoheptulose 7-phosphate | cytoplasm | 2.2.1.1 | TKL2 [YBR117C] or TKL1 [YPR074C] | 8268320
r_1048: transaldolase | glyceraldehyde 3-phosphate + sedoheptulose 7-phosphate <=> D-erythrose 4-phosphate + D-fructose 6-phosphate | cytoplasm | 2.2.1.2 | NQM1 [YGR043C] or TAL1 [YLR354C] | 8300619
r_1050: transketolase 2 | D-erythrose 4-phosphate + D-xylulose 5-phosphate <=> D-fructose 6-phosphate + glyceraldehyde 3-phosphate | cytoplasm | 2.2.1.1 | TKL2 [YBR117C] or TKL1 [YPR074C] | -
r_4384: D-Gluconate:NADP+ 5-oxidoreductase | H+ + NADPH + 5-dehydro-D-gluconate => NADP(+) + D-gluconate | cytoplasm | 1.1.1.-, 1.1.1.69 | - | -
r_0466: glucose 6-phosphate dehydrogenase | D-glucose 6-phosphate + NADP(+) => 6-O-phosphono-D-glucono-1,5-lactone + H+ + NADPH | cytoplasm | 1.1.1.49 | ZWF1 [YNL241C] | 2269430
r_0091: 6-phosphogluconolactonase | 6-O-phosphono-D-glucono-1,5-lactone + H2O => 6-phospho-D-gluconate + H+ | cytoplasm | 3.1.1.31 | SOL4 [YGR248W] or SOL3 [YHR163W] | 14454532
r_0889: phosphogluconate dehydrogenase | 6-phospho-D-gluconate + NADP(+) => CO2 + D-ribulose 5-phosphate + NADPH | cytoplasm | 1.1.1.44 | GND2 [YGR256W] or GND1 [YHR183W] | 24626
r_0984: ribulose 5-phosphate 3-epimerase | D-ribulose 5-phosphate <=> D-xylulose 5-phosphate | cytoplasm | 5.1.3.1 | RPE1 [YJL121C] | 9032985
r_4567: 6-phosphogluconate phosphatase | 6-phospho-D-gluconate + H2O => phosphate + D-gluconate | cytoplasm | 3.1.3.-, 3.1.3.2, 3.1.3.29 | - | -